S1SBMLmodel (Benjamin-Reyes-S/Constraint_Based_Models_statistics-comparison): Purine Nucleotide Cycle
Organism: Homo sapiens
3 reactions and 7 genes.

reaction | equation | compartment | EC | gene rule | PMID
AMPD1: AMPD1 AMP + H2O --> IMP + Ammonia | H2O + H + AMP => Ammonia + IMP | cytosol | 3.5.4.6, 3.5.4.17 | AMPD1 or AMPD2 or AMPD3 | -
ADSS: ADSS GTP + IMP + L-Aspartate --> GDP + Orthophosphate + N6-(1,2-Dicarboxyethyl)-AMP | L-Aspartate + GTP + IMP => 2 H + Orthophosphate + GDP + N6-(1,2-Dicarboxyethyl)-AMP | cytosol | 6.3.4.4 | ADSS2 or ADSS1 | -
ADSL1: ADSL1 N6-(1,2-Dicarboxyethyl)-AMP --> Fumarate + AMP | N6-(1,2-Dicarboxyethyl)-AMP => AMP + Fumarate | cytosol | 4.3.2.2 | ADSL or TNRC6B | -